Degradation of flavonoids - Mycobacterium tuberculosis Beijing/NITR203
KEGG pathway mtj00946
Organism: Mycobacterium tuberculosis Beijing/NITR203 (Prokaryotes > Bacteria > Actinomycetota > Mycobacterium)
Derived from the reference map by orthology, which does not show that the pathway is active here.
Class: Metabolism > Biosynthesis of other secondary metabolites

[Reactions]
  Daidzin => Daidzein. Daidzin + H2O <=> Daidzein + beta-D-Glucose (R13051, EC 3.2.1.21). Catalysed by beta-glucosidase: J112_01025.
  Genistin => Genistein. Genistin + H2O <=> Genistein + beta-D-Glucose (R13052, EC 3.2.1.21). Catalysed by beta-glucosidase: J112_01025.
  Isoquercitrin => Quercetin. Isoquercitrin + H2O <=> Quercetin + beta-D-Glucose (R13065, EC 3.2.1.21). Catalysed by beta-glucosidase: J112_01025.
  Naringenin 7-O-beta-D-glucoside => Naringenin. Naringenin 7-O-beta-D-glucoside + H2O <=> Naringenin + beta-D-Glucose (R13081, EC 3.2.1.21). Catalysed by beta-glucosidase: J112_01025.
